A KEGG organism pathway
Organism: Vibrio sp. D3 (Prokaryotes > Bacteria > other Gammaproteobacteria > Vibrio)
Derived from the reference map by orthology, which does not show that the pathway is active here.
Only part of this genome's gene assignments is listed here.

Reactions:
cis-4-Hydroxy-D-proline => 1-Pyrroline-4-hydroxy-2-carboxylate. cis-4-Hydroxy-D-proline + Acceptor <=> 1-Pyrroline-4-hydroxy-2-carboxylate + Reduced acceptor (R11428, EC 1.5.99.-). Catalysed by D-hydroxyproline dehydrogenase: ACHFJ9_14505.
L-Alanine <=> D-Alanine (R00401, EC 5.1.1.1). Catalysed by alanine racemase: alr (ACHFJ9_00615), alr (ACHFJ9_21335).
D-Glutamine => D-Glutamate. D-Glutamine + H2O <=> D-Glutamate + Ammonia (R01579, EC 3.5.1.2). Catalysed by glutaminase: glsB (ACHFJ9_20540).
D-Glutamate => UDP-N-acetylmuramoyl-L-alanyl-D-glutamate. ATP + UDP-N-acetylmuramoyl-L-alanine + D-Glutamate <=> ADP + Orthophosphate + UDP-N-acetylmuramoyl-L-alanyl-D-glutamate (R02783, EC 6.3.2.9). Catalysed by UDP-N-acetylmuramoylalanine--D-glutamate ligase: murD (ACHFJ9_10195).
D-Glutamate => N-Acetyl-D-glutamate. D-Glutamate + Acetyl-CoA <=> N-Acetyl-D-glutamate + CoA (R13096, EC 2.3.1.-). Catalysed by D-glutamate N-acetyltransferase: dgcN (ACHFJ9_03625).
N-Acetyl-D-glutamate <=> N-Acetyl-L-glutamate (R13097, EC 5.1.1.25). Catalysed by L-Ala-D/L-Glu epimerase / N-acetyl-D-glutamate racemase: dgcA (ACHFJ9_03630).
L-Glutamate <=> D-Glutamate (R00260, EC 5.1.1.3). Catalysed by glutamate racemase: murI (ACHFJ9_22365).
LL-2,6-Diaminoheptanedioate <=> meso-2,6-Diaminoheptanedioate (R02735, EC 5.1.1.7). Catalysed by diaminopimelate epimerase: dapF (ACHFJ9_22580).

Name of this pathway: D-Amino acid metabolism - Vibrio sp. D3
KEGG pathway vii00470
Class: Metabolism > Metabolism of other amino acids
